cardiolipin biosynthesis II in Phytophthora infestans
Subsystem of 16bestgem Phytophthora infestans, a genome-scale metabolic model of Phytophthora infestans. It holds 3 reactions and 8 genes.

reaction | equation | compartment | EC | gene rule | PMID
PHOSPHAGLYPSYN-RXN: 3-phosphatidyl-1'-glycerol-3'-phosphate synthase | a CDP-diacylglycerol + sn-glycerol 3-phosphate => CMP + a phosphatidylglycerophosphate + H+ | cytosol | - | PITG_14966T0 | -
PGPPHOSPHA-RXN: phosphatidylglycerophosphatase | a phosphatidylglycerophosphate + H2O => a phosphatidylglycerol + phosphate | cytosol | - | (PITG_03404T0) or (PITG_11999T0) or (PITG_12820T0) or (PITG_11016T0) or (PITG_03852T0) or (PITG_01576T0) | -
RXN-8141 | a CDP-diacylglycerol + a phosphatidylglycerol => a cardiolipin + CMP + H+ | cytosol | - | PITG_17041T0 | -